One subsystem of AGORA2 Campylobacter jejuni subsp jejuni PT14, a genome-scale metabolic model of Campylobacter jejuni subsp jejuni PT14, version 2.01: 11 reactions and 13 genes.

- N6-(1,2-Dicarboxyethyl)-AMP <=> AMP + Fumarate in the cytosol. adenylsuccinate lyase (EC 4.3.2.2), encoded by (WP_002858787.1 or WP_002852998.1 or A911_RS00110) or (A911_RS00110 or WP_002852998.1 or WP_002858787.1).
- (S)-2-[5-Amino-1-(5-phospho-D-ribosyl)imidazole-4-carboxamido]succinate <=> 5-Amino-1-(5-Phospho-D-ribosyl)imidazole-4-carboxamide + Fumarate in the cytosol. adenylosuccinate lyase (EC 4.3.2.2), encoded by (A911_RS00110 or WP_002858787.1 or WP_002852998.1) or (A911_RS00110 or WP_002858787.1 or WP_002852998.1).
- 10-Formyltetrahydrofolate + 5-Amino-1-(5-Phospho-D-ribosyl)imidazole-4-carboxamide <=> 5-Formamido-1-(5-phospho-D-ribosyl)imidazole-4-carboxamide + 5,6,7,8-Tetrahydrofolate in the cytosol. Phosphoribosylaminoimidazolecarboxamide Formyltransferase (EC 2.1.2.3), encoded by 1201032.3.920_12.peg.
- Water + IMP <=> 5-Formamido-1-(5-phospho-D-ribosyl)imidazole-4-carboxamide in the cytosol. IMP Cyclohydrolase (EC 2.1.2.3, 3.5.4.10), encoded by 1201032.3.920_12.peg.
- L-glutamine + Water + 5-Phospho-alpha-D-ribose 1-diphosphate => L-glutamate + Diphosphate + 5-Phospho-beta-D-ribosylamine in the cytosol. Glutamine Phosphoribosyldiphosphate Amidotransferase (EC 2.4.2.14), encoded by 1201032.3.190.peg.
- ATP + Glycine + 5-Phospho-beta-D-ribosylamine => ADP + N1-(5-Phospho-D-ribosyl)glycinamide + proton + hydrogenphosphate in the cytosol. phosphoribosylglycinamide synthetase (EC 6.3.4.13), encoded by 1201032.3.1212.peg.
- 10-Formyltetrahydrofolate + N1-(5-Phospho-D-ribosyl)glycinamide => N2-Formyl-N1-(5-phospho-D-ribosyl)glycinamide + proton + 5,6,7,8-Tetrahydrofolate in the cytosol. phosphoribosylglycinamide formyltransferase, irreversible (EC 2.1.2.2), encoded by 1201032.3.181_3.peg.
- ATP + N2-Formyl-N1-(5-phospho-D-ribosyl)glycinamide + L-glutamine + Water => ADP + 2-(Formamido)-N1-(5-phospho-D-ribosyl)acetamidine + L-glutamate + proton + hydrogenphosphate in the cytosol. Phosphoribosylformylglycinamidine Synthase (EC 6.3.5.3), encoded by 1201032.3.498_7.peg or 1201032.3.499_6.peg or 1201032.3.922_5.peg.
- ATP + 2-(Formamido)-N1-(5-phospho-D-ribosyl)acetamidine => ADP + 5-amino-1-(5-phospho-D-ribosyl)imidazole + 2 proton + hydrogenphosphate in the cytosol. phosphoribosylaminoimidazole synthase (EC 6.3.3.1), encoded by 1201032.3.1465_8.peg.
- 5-amino-1-(5-phospho-D-ribosyl)imidazole + ATP + Bicarbonate => 5-amino-1-(5-phospho-D-ribosyl)imidazole-4-carboxylate + ADP + proton + hydrogenphosphate in the cytosol. Phosphoribosylaminoimidazole carboxylase (EC 4.1.1.21), encoded by 1201032.3.683_22.peg.
- 5-amino-1-(5-phospho-D-ribosyl)imidazole-4-carboxylate + L-aspartate + ATP => (S)-2-[5-Amino-1-(5-phospho-D-ribosyl)imidazole-4-carboxamido]succinate + ADP + proton + hydrogenphosphate in the cytosol. phosphoribosylaminoimidazolesuccinocarboxamide synthase (EC 6.3.2.6), encoded by 1201032.3.497_10.peg.

Subsystem: Purine synthesis